AGORA 1.03 Streptococcus constellatus subsp. pharyngis SK1060: Lysine metabolism
Organism: Streptococcus constellatus subsp. pharyngis SK1060
5 reactions and 2 genes.

reaction | equation | compartment | EC | gene rule | PMID
26DAPLLAT: L,L-diaminopimelate aminotransferase | LL-2,6-Diaminoheptanedioate + 2-Oxoglutarate <=> L-glutamate(1-) + Water + proton + 2,3,4,5-Tetrahydrodipicolinate | cytosol | - | - | -
ACEDIPIT: Acetyl-L,L-diaminopimelate aminotransferase | 2-Oxoglutarate + N6-Acetyl-LL-2,6-diaminoheptanedioate <=> N Acetyl L 2 amino 6 oxopimelate + L-glutamate(1-) | cytosol | - | g.23362.CDS.2137 | -
ACCOALYS2: Lysine biosynthesis AAA pathway 2/AcetylCoA to Lysine | N2-Acetyl-L-aminoadipyl-delta-phosphate + Nicotinamide adenine dinucleotide phosphate - reduced => N2-Acetyl-L-aminoadipate semialdehyde + Nicotinamide adenine dinucleotide phosphate + hydrogenphosphate | cytosol | - | g.23362.CDS.147 | -
DAPE: diaminopimelate epimerase | LL-2,6-Diaminoheptanedioate <=> meso-2,6-Diaminoheptanedioate | cytosol | 5.1.1.7 | - | -
L2A6ODs: L-2-Amino-6-oxopimelate conversion to 2,3,4,5-Tetrahydrodipicolinate (spontaneous) | L-2-Amino-6-oxopimelate => Water + proton + 2,3,4,5-Tetrahydrodipicolinate | cytosol | - | unknown gene | -

Genes: g.23362.CDS.147, g.23362.CDS.2137